Exchange and demand reactions in an organism or community that the file does not name
Subsystem of iECP_1309 (pascalaldo/bigg_models_data), a genome-scale metabolic model of an organism or community that the file does not name. It holds 219 reactions.

Boundary reactions, cytosol, leaves the system: p-Cresol; Aminoacetaldehyde; (2R,4S)-2-methyl-2,3,3,4-tetrahydroxytetrahydrofuran; Oxamate.

Boundary reactions, extracellular space, leaves the system: (R)-Propane-1,2-diol; (S)-Propane-1,2-diol; 1,4-alpha-D-glucan; 2',3'-Cyclic AMP; 2',3'-Cyclic CMP; 2',3'-Cyclic GMP; 2',3'-Cyclic UMP; 2,3-diaminopropionate; meso-2,6-Diaminoheptanedioate; 3,4-Dihydroxyphenylacetaldehyde; 3'-AMP; 3'-cmp; 3'-GMP; 3-hydroxycinnamic acid; 3-Hydroxypropanoate; 3-(3-hydroxy-phenyl)propionate; 3'-UMP; 5-Dehydro-D-gluconate; 5-Methylthio-D-ribose; L-alanine-D-glutamate; L-alanine-D-glutamate-meso-2,6-diaminoheptanedioate; L-alanine-D-glutamate-meso-2,6-diaminoheptanedioate-D-alanine; L-alanine-L-glutamate; N-Acetyl-D-galactosamine 1-phosphate; N-Acetyl-D-glucosamine 1-phosphate; N-Acetylmuramate; 4-Amino-4-deoxy-L-arabinose modified core oligosaccharide lipid A; O-Acetyl-L-serine; silver; Agmatine; beta-Alanine; D-Alanine; L-Alanine; D-Allose; N-Acetyl-D-glucosamine(anhydrous)N-Acetylmuramic acid; L-Arabinose; aerobactin minus Fe3; Aerobactin; L-Arginine; L-Ascorbate; L-Asparagine; L-Aspartate; Chloramphenicol; core oligosaccharide lipid A; core oligosaccharide lipid A diphosphate; coprogen; coprogen unloaded (no Fe(III)); D-Carnitine; Cu+; Hydrogen cyanide; D-Cysteine; L-Cysteine; Deoxyadenosine; dAMP; Decanoate (n-C10:0); dCMP; dGMP; Dihydroxyacetone; dIMP; doxorubicin; dUMP; (enterobacterial common antigen)x4 core oligosaccharide lipid A; phosphoethanolamine KDO(2)-lipid (A); Enterochelin; D-Fructose 6-phosphate; Fe(III)dicitrate; ferric 2,3-dihydroxybenzoylserine; Fe(III)hydroxamate; Fe(III)hydoxamate, unloaded; Ferrichrome minus Fe(III); Fe-enterobactin; ferroxamine; ferroxamine minus Fe(3); fructoselysine; L-Fucose; fusidic acid; D-Glucose 1-phosphate; sn-Glycero-3-phosphocholine; sn-Glycero-3-phosphoethanolamine; Glycerophosphoglycerol; sn-Glycero-3-phospho-1-inositol; Glycerophosphoserine; beta D-Galactose; alpha-D-Galactose 1-phosphate; D-Galactarate; D-Galactonate; L-Galactonate; D-Glucosamine 6-phosphate; GDP; D-Glucuronate 1-phosphate; L-Glutamine; L-Glutamate; D-Glyceraldehyde; (R)-Glycerate; Glycerol 2-phosphate; GMP; hepta-acylated core oligosaccharide lipid A (E. coli); hepta-acylated KDO(2)-lipid (A); Hexadecenoate (n-C16:1); L-Histidine; L-Homoserine; Hexanoate (n-C6:0); L-Idonate; L-Isoleucine; IMP; KDO(2)-lipid IV(A); D-Lactate; L-Lactate; L-Leucine; KDO(2)-lipid (A); cold adapted KDO(2)-lipid (A); Lipoate; L-Lysine; L-Lyxose; D-Malate; L-Malate; Maltopentaose; Maltotetraose; 2(alpha-D-Mannosyl)-D-glycerate; D-Methionine; L-Methionine; L-methionine-R-sulfoxide; L-Methionine Sulfoxide; minocycline; myo-Inositol hexakisphosphate; S-Methyl-L-methionine; novobiocin; (O16 antigen)x4 core oligosaccharide lipid A; Superoxide anion; octanoate (n-C8:0); Phenylacetaldehyde; L-Phenylalanine; (R)-Pantothenate; L-Proline; L-Prolinylglycine; psicoselysine; O-Phospho-L-serine; Quinate; alpha-D-Ribose 5-phosphate; rifampin; D-Ribose; D-Sorbitol; D-Serine; L-Serine; sulfur dioxide; D-tartrate; L-tartrate; Thiocyanate; L-Threonine; L-Threonine O-3-phosphate.

Boundary reactions, extracellular space, leaves the system: L-Tryptophan; tetradecenoate (n-C14:1); tetracycline; L-Tyrosine; Phosphotyrosine; UDP-N-acetyl-D-glucosamine; UDP-N-acetyl-D-galactosamine; UDPglucose; UDPgalactose; UDP-D-glucuronate; UMP; L-Valine; Xanthosine 5'-phosphate; D-Xylose; L-Xylulose; Ferrioxamine-B; tricarballylate; Trithionate; 4-Hydroxy-L-threonine; Ferrioxamine-E; Phosphoenolpyruvate; 2-3-dihydroxybenzoylserine trimer; Salmochelin-S4; D-Tagatose; Salmochelin-S2-Fe-III; Ferrioxamine-E-fe; L-Cystine; 2-3-dihydroxybenzoylserine trimer-Fe-III; Ferrioxamine-B-fe; Salmochelin-S4-Fe-III; D-Glycerate-2-phosphate; Formamide; Membrane LPS mixture; Salmochelin-SX; 2-Aminoethylphosphonate; Isocitrate; O-antigen-x20-core-oligosaccharide-lipid-A; residual-atoms-of-reaction-DMBZIDSYN; Salmochelin-S2; N-Ribosylnicotinamide; Aminoimidazole-riboside; 1-deoxy-D-xylulose; 3-Phospho-D-glycerate; Undecaprenyl diphosphate galactose-rhamnose-mannose-abequose; Ferrioxamine-G-fe; Undecaprenyl diphosphate galactose-rhamnose-mannose-abequose-acetyl; L-gulonate; Ferrioxamine-G; Ribitol; D-Arabitol; Iron; KO-KDO-LIPID A; 3 Hydroxyphenylacetic acid; O6 antigen x4 core oligosaccharide lipid A; 3 Nitrotyramine; 6 Aminopenicillanic acid; 4 Hydroxyphenylacetic acid; Penicillin G; D-Arabinose; 4-Hydroxyphenylacetate.

Boundary reactions, extracellular space, both ways: D-Glucose; selenite; tungstate.

Boundary reactions, extracellular space, closed by default: Chitobiose.

Boundary reactions, periplasm, leaves the system: 2 3 2'3' Tetrakis beta hydroxymyristoyl D glucosaminyl 1 6 beta D glucosamine 1 4' bisphosphate.